SRR9275370.asm1 (Gibbons-Lab/2021_microbiome_course_data): Transport, Inner Membrane (part 1 of 2)
Organism: an organism or community that the file does not name
204 reactions and 97 genes.
The model file names no subsystems; reactions are grouped by the subsystem or pathway that their identifiers have in BiGG, VMH, KEGG or MetaCyc, so a group may be only a fragment of its pathway.

reaction | equation | compartment | EC | gene rule | PMID
12DGR140tipp: 1,2 diacylglycerol transport via flipping (periplasm to cytoplasm, n-C14:0) | 1,2-Diacyl-sn-glycerol (ditetradecanoyl, n-C14:0) [periplasm] -> 1,2-Diacyl-sn-glycerol (ditetradecanoyl, n-C14:0) [cytosol] | several | - | - | -
12DGR141tipp: 1,2 diacylglycerol transport via flipping (periplasm to cytoplasm, n-C14:1) | 1,2-Diacyl-sn-glycerol (ditetradec-7-enoyl, n-C14:1) [periplasm] -> 1,2-Diacyl-sn-glycerol (ditetradec-7-enoyl, n-C14:1) [cytosol] | several | - | - | -
12DGR160tipp: 1,2 diacylglycerol transport via flipping (periplasm to cytoplasm, n-C16:0) | 1,2-Diacyl-sn-glycerol (dihexadecanoyl, n-C16:0) [periplasm] -> 1,2-Diacyl-sn-glycerol (dihexadecanoyl, n-C16:0) [cytosol] | several | - | - | -
12DGR161tipp: 1,2 diacylglycerol transport via flipping (periplasm to cytoplasm, n-C16:1) | 1,2-Diacyl-sn-glycerol (dihexadec-9-enoyl, n-C16:1) [periplasm] -> 1,2-Diacyl-sn-glycerol (dihexadec-9-enoyl, n-C16:1) [cytosol] | several | - | - | -
12DGR180tipp: 1,2 diacylglycerol transport via flipping (periplasm to cytoplasm, n-C18:0) | 1,2-Diacyl-sn-glycerol (dioctadecanoyl, n-C18:0) [periplasm] -> 1,2-Diacyl-sn-glycerol (dioctadecanoyl, n-C18:0) [cytosol] | several | - | - | -
12DGR181tipp: 1,2 diacylglycerol transport via flipping (periplasm to cytoplasm, n-C18:1) | 1,2-Diacyl-sn-glycerol (dioctadec-11-enoyl, n-C18:1) [periplasm] -> 1,2-Diacyl-sn-glycerol (dioctadec-11-enoyl, n-C18:1) [cytosol] | several | - | - | -
25DKGLCNt2rpp: 2 5 diketo D gluconate transport via proton symport  reversible  periplasm | 2,5-diketo-D-gluconate [periplasm] + H+ [periplasm] -> 2,5-diketo-D-gluconate [cytosol] + H+ [cytosol] | several | - | - | -
2AGPE120tipp: 2-Acyl-sn-glycero-3-phosphoethanolamine (n-C12:0) transporter via facilitated diffusion (periplasm) | 2-Acyl-sn-glycero-3-phosphoethanolamine (n-C12:0) [periplasm] -> 2-Acyl-sn-glycero-3-phosphoethanolamine (n-C12:0) [cytosol] | several | - | - | -
2AGPE140tipp: 2-Acyl-sn-glycero-3-phosphoethanolamine (n-C14:0) transporter via facilitated diffusion (periplasm) | 2-Acyl-sn-glycero-3-phosphoethanolamine (n-C14:0) [periplasm] -> 2-Acyl-sn-glycero-3-phosphoethanolamine (n-C14:0) [cytosol] | several | - | - | -
2AGPE141tipp: 2-Acyl-sn-glycero-3-phosphoethanolamine (n-C14:1) transporter via facilitated diffusion (periplasm) | 2-Acyl-sn-glycero-3-phosphoethanolamine (n-C14:1) [periplasm] -> 2-Acyl-sn-glycero-3-phosphoethanolamine (n-C14:1) [cytosol] | several | - | - | -
2AGPE160tipp: 2-Acyl-sn-glycero-3-phosphoethanolamine (n-C16:0) transporter via facilitated diffusion (periplasm) | 2-Acyl-sn-glycero-3-phosphoethanolamine (n-C16:0) [periplasm] -> 2-Acyl-sn-glycero-3-phosphoethanolamine (n-C16:0) [cytosol] | several | - | - | -
2AGPE161tipp: 2-Acyl-sn-glycero-3-phosphoethanolamine (n-C16:1) transporter via facilitated diffusion (periplasm) | 2-Acyl-sn-glycero-3-phosphoethanolamine (n-C16:1) [periplasm] -> 2-Acyl-sn-glycero-3-phosphoethanolamine (n-C16:1) [cytosol] | several | - | - | -
2AGPE180tipp: 2-Acyl-sn-glycero-3-phosphoethanolamine (n-C18:0) transporter via facilitated diffusion (periplasm) | 2-Acyl-sn-glycero-3-phosphoethanolamine (n-C18:0) [periplasm] -> 2-Acyl-sn-glycero-3-phosphoethanolamine (n-C18:0) [cytosol] | several | - | - | -
2AGPE181tipp: 2-Acyl-sn-glycero-3-phosphoethanolamine (n-C18:1) transporter via facilitated diffusion (periplasm) | 2-Acyl-sn-glycero-3-phosphoethanolamine (n-C18:1) [periplasm] -> 2-Acyl-sn-glycero-3-phosphoethanolamine (n-C18:1) [cytosol] | several | - | - | -
2AGPG120tipp: 2-Acyl-sn-glycero-3-phosphoglycerol (n-C12:0) transporter via facilitated diffusion (periplasm) | 2-Acyl-sn-glycero-3-phosphoglycerol (n-C12:0) [periplasm] -> 2-Acyl-sn-glycero-3-phosphoglycerol (n-C12:0) [cytosol] | several | - | - | -
2AGPG140tipp: 2-Acyl-sn-glycero-3-phosphoglycerol (n-C14:0) transporter via facilitated diffusion (periplasm) | 2-Acyl-sn-glycero-3-phosphoglycerol (n-C14:0) [periplasm] -> 2-Acyl-sn-glycero-3-phosphoglycerol (n-C14:0) [cytosol] | several | - | - | -
2AGPG141tipp: 2-Acyl-sn-glycero-3-phosphoglycerol (n-C14:1) transporter via facilitated diffusion (periplasm) | 2-Acyl-sn-glycero-3-phosphoglycerol (n-C14:1) [periplasm] -> 2-Acyl-sn-glycero-3-phosphoglycerol (n-C14:1) [cytosol] | several | - | - | -
2AGPG160tipp: 2-Acyl-sn-glycero-3-phosphoglycerol (n-C16:0) transporter via facilitated diffusion (periplasm) | 2-Acyl-sn-glycero-3-phosphoglycerol (n-C16:0) [periplasm] -> 2-Acyl-sn-glycero-3-phosphoglycerol (n-C16:0) [cytosol] | several | - | - | -
2AGPG161tipp: 2-Acyl-sn-glycero-3-phosphoglycerol (n-C16:1) transporter via facilitated diffusion (periplasm) | 2-Acyl-sn-glycero-3-phosphoglycerol (n-C16:1) [periplasm] -> 2-Acyl-sn-glycero-3-phosphoglycerol (n-C16:1) [cytosol] | several | - | - | -
2AGPG180tipp: 2-Acyl-sn-glycero-3-phosphoglycerol (n-C18:0) transporter via facilitated diffusion (periplasm) | 2-Acyl-sn-glycero-3-phosphoglycerol (n-C18:0) [periplasm] -> 2-Acyl-sn-glycero-3-phosphoglycerol (n-C18:0) [cytosol] | several | - | - | -
2AGPG181tipp: 2-Acyl-sn-glycero-3-phosphoglycerol (n-C18:1) transporter via facilitated diffusion (periplasm) | 2-Acyl-sn-glycero-3-phosphoglycerol (n-C18:1) [periplasm] -> 2-Acyl-sn-glycero-3-phosphoglycerol (n-C18:1) [cytosol] | several | - | - | -
2DHGLCNkt_tpp: 2 ketogluconate transporter | 2-Dehydro-D-gluconate [periplasm] + H+ [periplasm] -> 2-Dehydro-D-gluconate [cytosol] + H+ [cytosol] | several | - | - | -
3OXOADPt_pp: 3OXOADPt LPAREN pp RPAREN | 3-Oxoadipate [periplasm] + H+ [periplasm] -> 3-Oxoadipate [cytosol] + H+ [cytosol] | several | - | k141_69_32 | -
ABUTt2pp: 4-aminobutyrate transport in via proton symport (periplasm) | 4-Aminobutanoate [periplasm] + H+ [periplasm] -> 4-Aminobutanoate [cytosol] + H+ [cytosol] | several | - | k141_36_22 or k141_46_19 | -
ACGAptspp: N-Acetyl-D-glucosamine transport via PEP:Pyr PTS  (periplasm) | N-Acetyl-D-glucosamine [periplasm] + Phosphoenolpyruvate [cytosol] -> N-Acetyl-D-glucosamine 6-phosphate [cytosol] + Pyruvate [cytosol] | several | - | k141_42_74 or k141_47_58 or (k141_42_74 and k141_47_58) | -
ADEt2rpp: Adenine transport via proton symport (reversible) (periplasm) | Adenine [periplasm] + H+ [periplasm] -> Adenine [cytosol] + H+ [cytosol] | several | - | k141_36_6 or k141_56_11 | -
AEPabcpp: AEP transport via ABC system periplasm | 2-Aminoethylphosphonate [periplasm] + ATP [cytosol] + H2O [cytosol] -> 2-Aminoethylphosphonate [cytosol] + ADP [cytosol] + H+ [cytosol] + Phosphate [cytosol] | several | - | k141_16_65 or k141_22_71 | -
AKGt2rpp: 2-oxoglutarate reversible transport via symport (periplasm) | 2-Oxoglutarate [periplasm] + H+ [periplasm] -> 2-Oxoglutarate [cytosol] + H+ [cytosol] | several | - | k141_69_32 | -
ALAALAabcpp: D-alanyl-D-alanine (DalaDala) transport via ABC system (periplasm) | D-Alanyl-D-alanine [periplasm] + ATP [cytosol] + H2O [cytosol] -> ADP [cytosol] + D-Alanyl-D-alanine [cytosol] + H+ [cytosol] + Phosphate [cytosol] | several | - | (k141_14_3 and k141_14_4) or (k141_14_2 and k141_4_23 and k141_4_64) or (k141_14_3 and k141_14_4 and k141_4_64) or (k141_14_2 and k141_14_6 and k141_4_23 and k141_4_64) or (k141_14_3 and k141_4_22 and k141_4_23 and k141_4_64) or (k141_4_22 and k141_4_23 and k141_4_62 and k141_4_64) or (k141_4_22 and k141_4_23 and k141_4_25 and k141_4_62 and k141_4_64) | -
ALAabcpp: L-alanine transport via ABC system (periplasm) | L-Alanine [periplasm] + ATP [cytosol] + H2O [cytosol] -> ADP [cytosol] + L-Alanine [cytosol] + H+ [cytosol] + Phosphate [cytosol] | several | - | k141_28_19 and k141_28_20 and k141_28_21 and k141_28_22 | -
ALAt2pp: L-alanine transport in via proton symport (periplasm) | L-Alanine [periplasm] + H+ [periplasm] -> L-Alanine [cytosol] + H+ [cytosol] | several | - | k141_35_11 | -
ARBTptspp: Arbutin transport via PEP:Pyr PTS (periplasm) | Arbutin [periplasm] + Phosphoenolpyruvate [cytosol] -> Arbutin 6-phosphate [cytosol] + Pyruvate [cytosol] | several | - | k141_42_74 or (k141_42_74 and k141_47_58) | -
ARGabcpp: L-arginine transport via ABC system (periplasm) | L-Arginine [periplasm] + ATP [cytosol] + H2O [cytosol] -> ADP [cytosol] + L-Arginine [cytosol] + H+ [cytosol] + Phosphate [cytosol] | several | 3.6.3.21 | k141_11_36 or (k141_11_36 and k141_14_20) or (k141_14_20 and k141_16_55) or (k141_11_36 and k141_14_20 and k141_14_21) or (k141_14_21 and k141_16_55 and k141_46_41) or (k141_16_54 and k141_69_23 and k141_69_25) or (k141_16_55 and k141_46_41 and k141_69_22) | -
ARGt2pp: L lysine transport in via proton symport  periplasm | L-Arginine [periplasm] + H+ [periplasm] -> L-Arginine [cytosol] + H+ [cytosol] | several | - | k141_46_52 | -
ASNt2rpp: L-asparagine reversible transport via proton symport (periplasm) | L-Asparagine [periplasm] + H+ [periplasm] -> L-Asparagine [cytosol] + H+ [cytosol] | several | - | k141_46_52 | -
ASO3t4pp: Arsenite transporter via sodium antiport (periplasm) | Arsenite [cytosol] + Sodium [periplasm] -> Arsenite [periplasm] + Sodium [cytosol] | several | - | k141_22_59 | -
ASPabcpp: L-aspartate transport via ABC system (periplasm) | L-Aspartate [periplasm] + ATP [cytosol] + H2O [cytosol] -> ADP [cytosol] + L-Aspartate [cytosol] + H+ [cytosol] + Phosphate [cytosol] | several | 3.6.3.21 | (k141_11_36 and k141_69_25) or (k141_69_23 and k141_69_25) or (k141_11_36 and k141_69_23 and k141_69_25) or (k141_16_54 and k141_69_23 and k141_69_25) | -
ASPtpp: L-aspartate uptake via facillitated diffusion | L-Aspartate [periplasm] <-> L-Aspartate [cytosol] | several | - | - | -
BALAt2pp: Beta-alanine transport in via proton symport (periplasm) | Beta-Alanine [periplasm] + H+ [periplasm] -> Beta-Alanine [cytosol] + H+ [cytosol] | several | - | k141_35_11 or k141_46_19 | -
BCT1_syn: Bicarbonate transport via ABC system (periplasm) | ATP [cytosol] + H2O [cytosol] + Bicarbonate [periplasm] -> ADP [cytosol] + H+ [cytosol] + Bicarbonate [cytosol] + Phosphate [cytosol] | several | - | k141_56_16 | -
BZALCt2pp: Benzyl alcohol transport in via proton symport (periplasm) | Benzyl alcohol [periplasm] + H+ [periplasm] -> Benzyl alcohol [cytosol] + H+ [cytosol] | several | - | - | -
CA2abcpp: Calcium transport via ABC system (periplasm) | ATP [cytosol] + Calcium [periplasm] + H2O [cytosol] -> ADP [cytosol] + Calcium [cytosol] + H+ [cytosol] + Phosphate [cytosol] | several | 3.6.3.8 | k141_12_4 or k141_4_16 | -
CADVtpp: Lysine/Cadaverine antiporter (periplasm) | 1,5-Diaminopentane [cytosol] + H+ [periplasm] + L-Lysine [periplasm] -> 1,5-Diaminopentane [periplasm] + H+ [cytosol] + L-Lysine [cytosol] | several | - | - | -
CELBpts: Cellobiose transport via PEPPyr PTS | Cellobiose [extracellular space] + Phosphoenolpyruvate [cytosol] -> 6-Phospho-beta-D-glucosyl-(1,4)-D-glucose [cytosol] + Pyruvate [cytosol] | several | - | k141_42_74 or (k141_42_74 and k141_47_58) | -
CGLYabcpp: L-Cysteinylglycine (Cys-Gly) transport via ABC system (periplasm) | ATP [cytosol] + Cys Gly [periplasm] + H2O [cytosol] -> ADP [cytosol] + Cys Gly [cytosol] + H+ [cytosol] + Phosphate [cytosol] | several | - | (k141_14_2 and k141_4_23 and k141_4_64) or (k141_14_2 and k141_14_6 and k141_4_23 and k141_4_64) or (k141_14_3 and k141_4_22 and k141_4_23 and k141_4_64) or (k141_4_22 and k141_4_23 and k141_4_62 and k141_4_64) or (k141_4_22 and k141_4_23 and k141_4_25 and k141_4_62 and k141_4_64) | -
CHLabcpp: Choline transport via ABC system (periplasm) | ATP [cytosol] + Choline [periplasm] + H2O [cytosol] -> ADP [cytosol] + Choline [cytosol] + H+ [cytosol] + Phosphate [cytosol] | several | - | k141_27_7 | -
CHTBSptspp: Chitobiose transport via PEP:Pyr PTS (periplasm) | N,N'-diacetylchitobiose [periplasm] + Phosphoenolpyruvate [cytosol] -> Diacetylchitobiose-6-phosphate [cytosol] + Pyruvate [cytosol] | several | - | k141_42_74 | -
CITt_kt: Citrate proton symport periplasm | Citrate [periplasm] + H+ [periplasm] -> Citrate [cytosol] + H+ [cytosol] | several | - | k141_60_41 or k141_69_32 | -
CMt2ppi: Chloramphenicol transport via diffusion  periplasm to cytosol | Chloramphenicol [periplasm] -> Chloramphenicol [cytosol] | several | - | - | -
CO2tpp: CO2 transporter via diffusion (periplasm) | CO2 [periplasm] <-> CO2 [cytosol] | several | - | none (spontaneous) | -
CREATtpp: Creatine transport via proton symport  reversible  periplasm | Creatine cytosol [periplasm] + H+ [periplasm] -> Creatine cytosol [cytosol] + H+ [cytosol] | several | - | k141_69_32 | -
CRNabcpp: L-carnitine transport via ABC system (periplasm) | ATP [cytosol] + L-Carnitine [periplasm] + H2O [cytosol] -> ADP [cytosol] + L-Carnitine [cytosol] + H+ [cytosol] + Phosphate [cytosol] | several | - | k141_17_8 | -
CRNt2rpp: L-carnitine outward transport (H+ antiport) | L-Carnitine [periplasm] + H+ [periplasm] -> L-Carnitine [cytosol] + H+ [cytosol] | several | - | k141_69_32 | -
CRTNtpp: Cretinine transport via proton symport  reversible  periplasm | Creatinine [periplasm] + H+ [periplasm] -> Creatinine [cytosol] + H+ [cytosol] | several | - | - | -
CTBTabcpp: Crotonobetaine transport via ABC system (periplasm) | ATP [cytosol] + Crotonobetaine [periplasm] + H2O [cytosol] -> ADP [cytosol] + Crotonobetaine [cytosol] + H+ [cytosol] + Phosphate [cytosol] | several | - | k141_17_8 | -
CTBTt2rpp: Cronobetaine outward transport (H+ antiport) | Crotonobetaine [periplasm] + H+ [periplasm] <-> Crotonobetaine [cytosol] + H+ [cytosol] | several | - | k141_69_32 | -
CUabcpp: Copper transport via ABC system (periplasm) | ATP [cytosol] + Copper [periplasm] + H2O [cytosol] -> ADP [cytosol] + Copper [cytosol] + H+ [cytosol] + Phosphate [cytosol] | several | 3.6.3.4 | k141_42_72 or (k141_34_17 and k141_8_16) | -
Cotpp: Co transport via diffusion (periplasm to cytosol) | Carbon monoxide [periplasm] <-> Carbon monoxide [cytosol] | several | - | none (spontaneous) | -
DALAabcpp: D-alanine transport via ABC peptide transporter | D-Alanine [periplasm] + ATP [cytosol] + H2O [cytosol] -> ADP [cytosol] + D-Alanine [cytosol] + H+ [cytosol] + Phosphate [cytosol] | several | - | k141_28_19 and k141_28_20 and k141_28_21 and k141_28_22 | -
DALAt2pp: D-alanine transport in via proton symport (periplasm) | D-Alanine [periplasm] + H+ [periplasm] -> D-Alanine [cytosol] + H+ [cytosol] | several | - | k141_35_11 | -
DSERt2pp: D-serine transport in via proton symport (periplasm) | H+ [periplasm] + D-Serine [periplasm] -> H+ [cytosol] + D-Serine [cytosol] | several | - | k141_35_11 | -
DXYLUDtpp: 1-deoxy-d-xyluose transport | 1-deoxy-D-xylulose [periplasm] + H+ [periplasm] -> 1-deoxy-D-xylulose [cytosol] + H+ [cytosol] | several | - | - | -
ETHAt2pp: Ethanolamine transport in via proton symport | Ethanolamine [periplasm] + H+ [periplasm] -> Ethanolamine [cytosol] + H+ [cytosol] | several | - | k141_29_8 | -
FALDtpp: Formaldehyde transport via diffusion (periplasm) | Formaldehyde [periplasm] <-> Formaldehyde [cytosol] | several | - | none (spontaneous) | -
FEENTER2tpp: Enterochelin transport2 via ABC system periplasm | ATP [cytosol] + Enterochelin [cytosol] + H2O [cytosol] -> ADP [cytosol] + Enterochelin [periplasm] + H+ [cytosol] + Phosphate [cytosol] | several | - | k141_35_30 | -
FRUpts2pp: Fructose transport via PEP:Pyr PTS (f6p generating) (periplasm) | D-Fructose [periplasm] + Phosphoenolpyruvate [cytosol] -> D-Fructose 6-phosphate [cytosol] + Pyruvate [cytosol] | several | - | k141_42_74 | -
FRUptspp: D-fructose transport via PEP:Pyr PTS (periplasm) | D-Fructose [periplasm] + Phosphoenolpyruvate [cytosol] -> D-Fructose 1-phosphate [cytosol] + Pyruvate [cytosol] | several | - | k141_42_74 | -
G3PCabcpp: Sn-glycerol-3-phosphocholine transport via ABC system (periplasm) | ATP [cytosol] + Sn-Glycero-3-phosphocholine [periplasm] + H2O [cytosol] -> ADP [cytosol] + Sn-Glycero-3-phosphocholine [cytosol] + H+ [cytosol] + Phosphate [cytosol] | several | - | (k141_10_6 and k141_12_11 and k141_35_42) or (k141_12_11 and k141_35_42 and k141_64_4) | -
G3PEabcpp: Sn-glycerol-3-phosphoethanolamine transport via ABC system (periplasm) | ATP [cytosol] + Sn-Glycero-3-phosphoethanolamine [periplasm] + H2O [cytosol] -> ADP [cytosol] + Sn-Glycero-3-phosphoethanolamine [cytosol] + H+ [cytosol] + Phosphate [cytosol] | several | - | (k141_10_6 and k141_12_11 and k141_35_42) or (k141_12_11 and k141_35_42 and k141_64_4) | -
G3PGabcpp: Sn-glycerol-3-phosphoglycerol transport via ABC system (periplasm) | ATP [cytosol] + Glycerophosphoglycerol [periplasm] + H2O [cytosol] -> ADP [cytosol] + Glycerophosphoglycerol [cytosol] + H+ [cytosol] + Phosphate [cytosol] | several | - | (k141_10_6 and k141_12_11 and k141_35_42) or (k141_12_11 and k141_35_42 and k141_64_4) | -
G3PIabcpp: Sn-glycerol-3-phosphoethanolamine transport via ABC system (periplasm) | ATP [cytosol] + Sn-Glycero-3-phospho-1-inositol [periplasm] + H2O [cytosol] -> ADP [cytosol] + Sn-Glycero-3-phospho-1-inositol [cytosol] + H+ [cytosol] + Phosphate [cytosol] | several | - | (k141_10_6 and k141_12_11 and k141_35_42) or (k141_12_11 and k141_35_42 and k141_64_4) | -
G3PSabcpp: Sn-glycerol-3-phosphoserine transport via ABC system (periplasm) | ATP [cytosol] + Glycerophosphoserine [periplasm] + H2O [cytosol] -> ADP [cytosol] + Glycerophosphoserine [cytosol] + H+ [cytosol] + Phosphate [cytosol] | several | - | (k141_10_6 and k141_12_11 and k141_35_42) or (k141_12_11 and k141_35_42 and k141_64_4) | -
GALabcpp: D-galactose transport via ABC system (periplasm) | ATP [cytosol] + D-Galactose [periplasm] + H2O [cytosol] -> ADP [cytosol] + D-Galactose [cytosol] + H+ [cytosol] + Phosphate [cytosol] | several | 3.6.3.17 | k141_69_11 or (k141_69_11 and k141_75_5) or (k141_75_5 and k141_75_6) or (k141_69_10 and k141_69_11 and k141_69_13) or (k141_69_10 and k141_69_11 and k141_69_12 and k141_69_13) | -
GALt2pp: D-galactose transport in via proton symport (periplasm) | D-Galactose [periplasm] + H+ [periplasm] -> D-Galactose [cytosol] + H+ [cytosol] | several | - | k141_47_57 | -
GLCabcpp: D-glucose transport via ABC system (periplasm) | ATP [cytosol] + D-Glucose [periplasm] + H2O [cytosol] -> ADP [cytosol] + D-Glucose [cytosol] + H+ [cytosol] + Phosphate [cytosol] | several | 3.6.3.17 | k141_69_11 or (k141_69_11 and k141_75_5) or (k141_75_5 and k141_75_6) or (k141_12_11 and k141_42_86 and k141_60_20) | -
GLCptspp: D-glucose transport via PEP:Pyr PTS (periplasm) | D-Glucose [periplasm] + Phosphoenolpyruvate [cytosol] -> D-Glucose 6-phosphate [cytosol] + Pyruvate [cytosol] | several | - | k141_42_74 | -
GLCt2pp: D-glucose transport in via proton symport (periplasm) | D-Glucose [periplasm] + H+ [periplasm] -> D-Glucose [cytosol] + H+ [cytosol] | several | - | k141_47_57 | -
GLNabcpp: L-glutamine transport via ABC system (periplasm) | ATP [cytosol] + L-Glutamine [periplasm] + H2O [cytosol] -> ADP [cytosol] + L-Glutamine [cytosol] + H+ [cytosol] + Phosphate [cytosol] | several | 3.6.3.21 | (k141_11_35 and k141_69_25) or (k141_14_20 and k141_16_55) or (k141_11_35 and k141_14_20 and k141_16_54) or (k141_11_35 and k141_16_54 and k141_69_25) | -
GLUTARt2rpp: Glutarate reversible transport via symport  periplasm | Glutarate [periplasm] + H+ [periplasm] -> Glutarate [cytosol] + H+ [cytosol] | several | - | k141_69_32 | -
GLUabcpp: L-glutamate transport via ABC system (periplasm) | ATP [cytosol] + L-Glutamate [periplasm] + H2O [cytosol] -> ADP [cytosol] + L-Glutamate [cytosol] + H+ [cytosol] + Phosphate [cytosol] | several | 3.6.3.21 | (k141_11_36 and k141_69_25) or (k141_69_23 and k141_69_25) or (k141_11_36 and k141_69_23 and k141_69_25) or (k141_16_54 and k141_69_23 and k141_69_25) | -
GLYALDtpp: Glyceraldehyde facilitated diffusion (periplasm) | D-Glyceraldehyde [periplasm] <-> D-Glyceraldehyde [cytosol] | several | - | k141_42_73 | -
GLYC3Pabcpp: Sn-Glycerol 3-phosphate transport via ABC system (periplasm) | ATP [cytosol] + Glycerol 3-phosphate [periplasm] + H2O [cytosol] -> ADP [cytosol] + Glycerol 3-phosphate [cytosol] + H+ [cytosol] + Phosphate [cytosol] | several | 3.6.3.20 | (k141_10_6 and k141_12_11 and k141_35_42) or (k141_12_11 and k141_35_42 and k141_64_4) | -
GLYCtpp: Glycerol transport via channel (periplasm) | Glycerol [cytosol] <-> Glycerol [periplasm] | several | - | k141_42_73 (can also be spontaneous) | -
GUAt2pp: Guanine transport in via proton symport (periplasm) | Guanine [periplasm] + H+ [periplasm] -> Guanine [cytosol] + H+ [cytosol] | several | - | k141_36_6 or k141_56_11 | -
GUAtpp: Guanine transport via diffusion (periplasm) | Guanine [periplasm] <-> Guanine [cytosol] | several | - | k141_36_6 or k141_60_25 | -
H2Otpp: H2O transport via diffusion (periplasm) | H2O [periplasm] <-> H2O [cytosol] | several | - | k141_42_73 or k141_51_2 (can also be spontaneous) | -
HG2tppi: Mercury  Hg2  transport via diffusion  periplasm to cytoplasm | Mercury charged 2 [periplasm] -> Mercury charged 2 [cytosol] | several | - | - | -
HISabcpp: L-histidine transport via ABC system (periplasm) | ATP [cytosol] + H2O [cytosol] + L-Histidine [periplasm] -> ADP [cytosol] + H+ [cytosol] + L-Histidine [cytosol] + Phosphate [cytosol] | several | 3.6.3.21 | k141_11_36 or (k141_11_36 and k141_14_20) or (k141_11_36 and k141_14_20 and k141_69_24) or (k141_16_54 and k141_69_23 and k141_69_25) or (k141_28_19 and k141_28_20 and k141_28_21 and k141_28_22) | -
HISt2rpp: L-histidine reversible transport via proton symport (periplasm) | H+ [periplasm] + L-Histidine [periplasm] -> H+ [cytosol] + L-Histidine [cytosol] | several | - | k141_35_7 | -
HOMt2pp: L-homoserineserine efflux via proton symport | H+ [periplasm] + L-Homoserine [cytosol] -> H+ [cytosol] + L-Homoserine [periplasm] | several | - | k141_36_26 | -
HXANt2pp: Hypoxanthine transport in via proton symport (periplasm) | H+ [periplasm] + Hypoxanthine [periplasm] -> H+ [cytosol] + Hypoxanthine [cytosol] | several | - | k141_36_6 | -
HYXNtpp: Hypoxanthine transport (periplasm) | Hypoxanthine [periplasm] <-> Hypoxanthine [cytosol] | several | - | k141_36_6 | -
ICITt_kt: Isocitrate transport in via proton symport | H+ [periplasm] + Isocitrate [periplasm] -> H+ [cytosol] + Isocitrate [cytosol] | several | - | k141_60_41 | -
LYSabcpp: L-lysine transport via ABC system (periplasm) | ATP [cytosol] + H2O [cytosol] + L-Lysine [periplasm] -> ADP [cytosol] + H+ [cytosol] + L-Lysine [cytosol] + Phosphate [cytosol] | several | 3.6.3.21 | k141_11_36 or (k141_11_36 and k141_14_20) or (k141_14_20 and k141_16_55) or (k141_16_55 and k141_69_25) or (k141_11_36 and k141_14_20 and k141_14_21) or (k141_14_20 and k141_16_52 and k141_16_55 and k141_69_22) | -
LYSt2pp: L-lysine transport in via proton symport (periplasm) | H+ [periplasm] + L-Lysine [periplasm] -> H+ [cytosol] + L-Lysine [cytosol] | several | - | k141_46_52 | -
MALTHXabcpp: Maltohexaose transport via ABC system (periplasm) | ATP [cytosol] + H2O [cytosol] + Maltohexaose [periplasm] -> ADP [cytosol] + H+ [cytosol] + Maltohexaose [cytosol] + Phosphate [cytosol] | several | - | k141_12_11 and k141_17_8 and k141_60_19 | -
MALTabcpp: Maltose transport via ABC system (periplasm) | ATP [cytosol] + H2O [cytosol] + Maltose [periplasm] -> ADP [cytosol] + H+ [cytosol] + Maltose [cytosol] + Phosphate [cytosol] | several | 3.6.3.19 | k141_12_11 and k141_17_8 and k141_60_19 | -
MALTptspp: Maltose transport via PEP:Pyr PTS (periplasm) | Maltose [periplasm] + Phosphoenolpyruvate [cytosol] -> Maltose 6'-phosphate [cytosol] + Pyruvate [cytosol] | several | - | k141_42_74 | -
MANptspp: D-mannose transport via PEP:Pyr PTS (periplasm) | D-Mannose [periplasm] + Phosphoenolpyruvate [cytosol] -> D-Mannose 6-phosphate [cytosol] + Pyruvate [cytosol] | several | - | k141_42_74 | -
MELIBt2pp: Melibiose transport in via symport (periplasm) | H+ [periplasm] + Melibiose [periplasm] -> H+ [cytosol] + Melibiose [cytosol] | several | - | k141_16_25 | -
METDabcpp: D-methionine transport via ABC system (periplasm) | ATP [cytosol] + H2O [cytosol] + D-Methionine [periplasm] -> ADP [cytosol] + H+ [cytosol] + D-Methionine [cytosol] + Phosphate [cytosol] | several | - | (k141_55_27 and k141_55_28) or (k141_55_28 and k141_55_29) | -
MMETt2pp: S-methylmethionine permease (periplasm) | H+ [periplasm] + S-Methyl-L-methionine [periplasm] -> H+ [cytosol] + S-Methyl-L-methionine [cytosol] | several | - | k141_46_52 | -
NH4t4pp: Ammonium transport out via K+ antiport (periplasm) | Potassium [cytosol] + Ammonium [periplasm] -> Potassium [periplasm] + Ammonium [cytosol] | several | - | k141_42_98 | -
NO3abcpp: Nitrate transport via ABC system (periplasm) | ATP [cytosol] + H2O [cytosol] + Nitrate [periplasm] -> ADP [cytosol] + H+ [cytosol] + Nitrate [cytosol] + Phosphate [cytosol] | several | 3.6.3.26 | k141_46_35 or (k141_22_22 and k141_46_35) | -